# Nucleotide metabolism - Geobacillus sp. JS12
KEGG pathway gej01232
Organism: Geobacillus sp. JS12 (Prokaryotes > Bacteria > Bacilli > Geobacillus)
Derived from the reference map by orthology, which does not show that the pathway is active here.
Class: Pathway map

[Deoxyribonucleotide biosynthesis, ADP/GDP/CDP/UDP => dATP/dGTP/dCTP/dUTP (module M00053, complete in this genome)]
Step 1: ADP => dADP. dADP + Thioredoxin disulfide + H2O <=> Thioredoxin + ADP (R02017, EC 1.17.4.1). Catalysed by ribonucleoside-diphosphate reductase alpha chain: A0V43_01895, A0V43_09995; ribonucleoside-diphosphate reductase beta chain: A0V43_01900, A0V43_11765.
Step 2: dADP <=> dATP. ATP + dADP <=> ADP + dATP (R01137, EC 2.7.4.6). Catalysed by nucleoside-diphosphate kinase: A0V43_09025.
Step 3: New starting compound: GDP => dGDP. dGDP + Thioredoxin disulfide + H2O <=> GDP + Thioredoxin (R02019, EC 1.17.4.1). Catalysed by ribonucleoside-diphosphate reductase alpha chain: A0V43_01895, A0V43_09995; ribonucleoside-diphosphate reductase beta chain: A0V43_01900, A0V43_11765.
Step 4: dGDP <=> dGTP. ATP + dGDP <=> ADP + dGTP (R01857, EC 2.7.4.6). Catalysed by nucleoside-diphosphate kinase: A0V43_09025.
Step 5: New starting compound: CDP => dCDP. dCDP + Thioredoxin disulfide + H2O <=> Thioredoxin + CDP (R02024, EC 1.17.4.1). Catalysed by ribonucleoside-diphosphate reductase alpha chain: A0V43_01895, A0V43_09995; ribonucleoside-diphosphate reductase beta chain: A0V43_01900, A0V43_11765.
Step 6: dCDP <=> dCTP. ATP + dCDP <=> ADP + dCTP (R02326, EC 2.7.4.6). Catalysed by nucleoside-diphosphate kinase: A0V43_09025.
Step 7: New starting compound: UDP <=> dUDP. dUDP + Thioredoxin disulfide + H2O <=> Thioredoxin + UDP (R02018, EC 1.17.4.1). Catalysed by ribonucleoside-diphosphate reductase alpha chain: A0V43_01895, A0V43_09995; ribonucleoside-diphosphate reductase beta chain: A0V43_01900, A0V43_11765.
Step 8: dUDP <=> dUTP. ATP + dUDP <=> ADP + dUTP (R02331, EC 2.7.4.6). Catalysed by nucleoside-diphosphate kinase: A0V43_09025.

[Pyrimidine ribonucleotide biosynthesis, UMP => UDP/UTP,CDP/CTP (module M00052, complete in this genome)]
Step 1: UMP <=> UDP. ATP + UMP <=> ADP + UDP (R00158, EC 2.7.4.22). Catalysed by uridylate kinase: pyrH (A0V43_03395).
Step 2: UDP <=> UTP. ATP + UDP <=> ADP + UTP (R00156, EC 2.7.4.6). Catalysed by nucleoside-diphosphate kinase: A0V43_09025.
Step 3: UTP => CTP. ATP + UTP + Ammonia <=> ADP + Orthophosphate + CTP (R00571, EC 6.3.4.2). Catalysed by CTP synthase: A0V43_14625. Alternatively: ATP + UTP + L-Glutamine + H2O <=> ADP + Orthophosphate + CTP + L-Glutamate (R00573, EC 6.3.4.2). Catalysed by CTP synthase: A0V43_14625.
Step 4: CTP <=> CDP. ATP + CDP <=> ADP + CTP (R00570, EC 2.7.4.6). Catalysed by nucleoside-diphosphate kinase: A0V43_09025.

[Adenine ribonucleotide degradation, AMP => Urate (module M00958, partly present)]
Step 1: AMP => IMP. Reaction R00181. No gene is listed for this step.
Step 2: IMP => Inosine. IMP + H2O <=> Inosine + Orthophosphate (R01126, EC 3.1.3.5). Catalysed by 5'-nucleotidase: A0V43_06170.
Step 3: From the substrate of step 1: AMP => Adenosine. AMP + H2O <=> Adenosine + Orthophosphate (R00183, EC 3.1.3.5). Catalysed by 5'-nucleotidase: A0V43_06170.
Step 4: Adenosine => Inosine. Adenosine + H2O <=> Inosine + Ammonia (R01560, EC 3.5.4.4). Catalysed by purine-nucleoside/S-methyl-5'-thioadenosine phosphorylase / adenosine deaminase: A0V43_02815.
Step 5: Inosine <=> Hypoxanthine. Inosine + Orthophosphate <=> Hypoxanthine + alpha-D-Ribose 1-phosphate (R01863, EC 2.4.2.1). Catalysed by purine-nucleoside phosphorylase: A0V43_09505; purine-nucleoside/S-methyl-5'-thioadenosine phosphorylase / adenosine deaminase: A0V43_02815.
Step 6: Hypoxanthine => Xanthine. Hypoxanthine + NAD+ + H2O <=> Xanthine + NADH + H+ (R01768, EC 1.17.1.4). Catalysed by xanthine dehydrogenase FAD-binding subunit: A0V43_08425; xanthine dehydrogenase iron-sulfur-binding subunit: A0V43_08415.
Step 7: Xanthine => Urate. Xanthine + NAD+ + H2O <=> Urate + NADH + H+ (R02103, EC 1.17.1.4). Catalysed by xanthine dehydrogenase FAD-binding subunit: A0V43_08425; xanthine dehydrogenase iron-sulfur-binding subunit: A0V43_08415.

[Guanine ribonucleotide biosynthesis, IMP => GDP,GTP (module M00050, partly present)]
Step 1: IMP => Xanthosine 5'-phosphate. Reaction R01130. No gene is listed for this step.
Step 2: Xanthosine 5'-phosphate => GMP. ATP + Xanthosine 5'-phosphate + Ammonia <=> AMP + Diphosphate + GMP (R01230, EC 6.3.5.2). Catalysed by GMP synthase (glutamine-hydrolysing): A0V43_17065. Alternatively: ATP + Xanthosine 5'-phosphate + L-Glutamine + H2O <=> AMP + Diphosphate + GMP + L-Glutamate (R01231, EC 6.3.5.2). Catalysed by GMP synthase (glutamine-hydrolysing): A0V43_17065.
Step 3: GMP <=> GDP. ATP + GMP <=> ADP + GDP (R00332, EC 2.7.4.8). Catalysed by guanylate kinase: A0V43_02975.
Step 4: GDP <=> GTP. ATP + GDP <=> ADP + GTP (R00330, EC 2.7.4.6). Catalysed by nucleoside-diphosphate kinase: A0V43_09025.

[Pyrimidine deoxyribonucleotide biosynthesis, UDP => dTTP (module M00938, partly present)]
Step 1: UDP <=> dUDP. Reaction R02018 (A0V43_01895, A0V43_09995, A0V43_01900, A0V43_11765), as in step 7 of module M00053.
Step 2: dUDP <=> dUTP. Reaction R02331 (A0V43_09025), as in step 8 of module M00053.
Step 3: dUTP => dUMP. Reaction R02100. No gene is listed for this step.
Step 4: dUMP => dTMP. dUMP + 5,10-Methylenetetrahydrofolate <=> Dihydrofolate + dTMP (R02101, EC 2.1.1.45). Catalysed by thymidylate synthase: A0V43_06230.
Step 5: dTMP => dTDP. Reaction R02094. No gene is listed for this step.
Step 6: dTDP <=> dTTP. ATP + dTDP <=> ADP + dTTP (R02093, EC 2.7.4.6). Catalysed by nucleoside-diphosphate kinase: A0V43_09025.

[Adenine ribonucleotide biosynthesis, IMP => ADP,ATP (module M00049, partly present)]
Step 1: IMP => N6-(1,2-Dicarboxyethyl)-AMP. GTP + IMP + L-Aspartate <=> GDP + Orthophosphate + N6-(1,2-Dicarboxyethyl)-AMP (R01135, EC 6.3.4.4). Catalysed by adenylosuccinate synthase: A0V43_15030.
Step 2: N6-(1,2-Dicarboxyethyl)-AMP => AMP. N6-(1,2-Dicarboxyethyl)-AMP <=> Fumarate + AMP (R01083, EC 4.3.2.2). Catalysed by adenylosuccinate lyase: A0V43_17135.
Step 3: AMP <=> ADP. Reaction R00127 or R00333. No gene is listed for this step.
Step 4: ADP <=> ATP. ATP + NDP <=> ADP + Nucleoside triphosphate (R00331, EC 2.7.4.6). Catalysed by nucleoside-diphosphate kinase: A0V43_09025.

[Guanine ribonucleotide degradation, GMP => Urate (module M00959, partly present)]
Step 1: GMP => Guanosine. GMP + H2O <=> Guanosine + Orthophosphate (R01227, EC 3.1.3.5). Catalysed by 5'-nucleotidase: A0V43_06170.
Step 2: Guanosine <=> Guanine. Guanosine + Orthophosphate <=> Guanine + alpha-D-Ribose 1-phosphate (R02147, EC 2.4.2.1). Catalysed by purine-nucleoside phosphorylase: A0V43_09505; purine-nucleoside/S-methyl-5'-thioadenosine phosphorylase / adenosine deaminase: A0V43_02815.
Step 3: Guanine => Xanthine. Reaction R01676. No gene is listed for this step.
Step 4: Xanthine => Urate. Reaction R02103 (A0V43_08425, A0V43_08415), as in step 7 of module M00958.

[Further reactions]
- Adenine <=> AMP. AMP + Diphosphate <=> Adenine + 5-Phospho-alpha-D-ribose 1-diphosphate (R00190, EC 2.4.2.7). Catalysed by adenine phosphoribosyltransferase: A0V43_10760.
- Adenine => Hypoxanthine. Adenine + H2O <=> Hypoxanthine + Ammonia (R01244, EC 3.5.4.2). Catalysed by adenine deaminase: A0V43_07605, A0V43_08235, A0V43_17190.
- Hypoxanthine => IMP. IMP + Diphosphate <=> Hypoxanthine + 5-Phospho-alpha-D-ribose 1-diphosphate (R01132, EC 2.4.2.8). Catalysed by hypoxanthine phosphoribosyltransferase: A0V43_15525.
- dGMP => Deoxyguanosine. dGMP + H2O <=> Deoxyguanosine + Orthophosphate (R01968, EC 3.1.3.5). Catalysed by 5'-nucleotidase: A0V43_06170.
- Deoxyguanosine <=> Guanine. Deoxyguanosine + Orthophosphate <=> Guanine + 2-Deoxy-D-ribose 1-phosphate (R01969, EC 2.4.2.1). Catalysed by purine-nucleoside phosphorylase: A0V43_09505.
- Guanine => GMP. GMP + Diphosphate <=> Guanine + 5-Phospho-alpha-D-ribose 1-diphosphate (R01229, EC 2.4.2.22, 2.4.2.8). Catalysed by hypoxanthine phosphoribosyltransferase: A0V43_15525; xanthine phosphoribosyltransferase: A0V43_05120.
- dGMP <=> dGDP. ATP + dGMP <=> ADP + dGDP (R02090, EC 2.7.4.8). Catalysed by guanylate kinase: A0V43_02975.
- Uracil => UMP. UMP + Diphosphate <=> Uracil + 5-Phospho-alpha-D-ribose 1-diphosphate (R00966, EC 2.4.2.9). Catalysed by uracil phosphoribosyltransferase: upp (A0V43_14515); pyrimidine operon attenuation protein / uracil phosphoribosyltransferase: A0V43_02895.
- UMP => Uridine. UMP + H2O <=> Uridine + Orthophosphate (R00963, EC 3.1.3.5). Catalysed by 5'-nucleotidase: A0V43_06170.
- Uridine => UMP. ATP + Uridine <=> ADP + UMP (R00964, EC 2.7.1.48). Catalysed by uridine kinase: A0V43_10610, A0V43_16310.
- Uridine => UMP. GTP + Uridine <=> GDP + UMP (R00968, EC 2.7.1.48). Catalysed by uridine kinase: A0V43_10610, A0V43_16310.
- Uridine <=> Uracil. Uridine + Orthophosphate <=> Uracil + alpha-D-Ribose 1-phosphate (R01876, EC 2.4.2.2). Catalysed by pyrimidine-nucleoside phosphorylase: deoA (A0V43_09500).
- CMP => Cytidine. CMP + H2O <=> Cytidine + Orthophosphate (R00511, EC 3.1.3.5). Catalysed by 5'-nucleotidase: A0V43_06170.
- Cytidine => CMP. ATP + Cytidine <=> ADP + CMP (R00513, EC 2.7.1.48). Catalysed by uridine kinase: A0V43_10610, A0V43_16310.
- CMP <=> CDP. ATP + CMP <=> ADP + CDP (R00512, EC 2.7.4.25). Catalysed by CMP/dCMP kinase: A0V43_09110.
- Cytidine => CMP. GTP + Cytidine <=> GDP + CMP (R00517, EC 2.7.1.48). Catalysed by uridine kinase: A0V43_10610, A0V43_16310.
- Cytidine <=> Cytosine. Cytidine + Orthophosphate <=> Cytosine + alpha-D-Ribose 1-phosphate (R02296, EC 2.4.2.2). Catalysed by pyrimidine-nucleoside phosphorylase: deoA.
- dCMP => dUMP. dCMP + H2O <=> dUMP + Ammonia (R01663, EC 3.5.4.12). Catalysed by dCMP deaminase: A0V43_10465.
- dUMP => Deoxyuridine. dUMP + H2O <=> Deoxyuridine + Orthophosphate (R02102, EC 3.1.3.5). Catalysed by 5'-nucleotidase: A0V43_06170.
- Deoxyuridine => dUMP. ATP + Deoxyuridine <=> ADP + dUMP (R02099, EC 2.7.1.21). Catalysed by thymidine kinase: A0V43_14580.
- dCMP => Deoxycytidine. dCMP + H2O <=> Deoxycytidine + Orthophosphate (R01664, EC 3.1.3.5). Catalysed by 5'-nucleotidase: A0V43_06170.
- dCMP <=> dCDP. ATP + dCMP <=> ADP + dCDP (R01665, EC 2.7.4.25). Catalysed by CMP/dCMP kinase: A0V43_09110.
- dTMP => Thymidine. dTMP + H2O <=> Thymidine + Orthophosphate (R01569, EC 3.1.3.5). Catalysed by 5'-nucleotidase: A0V43_06170.
- Thymidine => dTMP. ATP + Thymidine <=> ADP + dTMP (R01567, EC 2.7.1.21). Catalysed by thymidine kinase: A0V43_14580.
- Thymidine <=> Thymine. Thymidine + Orthophosphate <=> Thymine + 2-Deoxy-D-ribose 1-phosphate (R01570, EC 2.4.2.2). Catalysed by pyrimidine-nucleoside phosphorylase: deoA.
- dTTP => dTMP. dTTP + H2O <=> dTMP + Diphosphate (R11323, EC 3.6.1.-). Catalysed by nucleoside triphosphate pyrophosphatase: A0V43_10960.
- Adenosine <=> Adenine. Adenosine + Orthophosphate <=> Adenine + alpha-D-Ribose 1-phosphate (R01561, EC 2.4.2.1). Catalysed by purine-nucleoside phosphorylase: A0V43_09505; purine-nucleoside/S-methyl-5'-thioadenosine phosphorylase / adenosine deaminase: A0V43_02815.
- Xanthine => Xanthosine 5'-phosphate. Xanthosine 5'-phosphate + Diphosphate <=> Xanthine + 5-Phospho-alpha-D-ribose 1-diphosphate (R02142, EC 2.4.2.22, 2.4.2.8). Catalysed by hypoxanthine phosphoribosyltransferase: A0V43_15525; xanthine phosphoribosyltransferase: A0V43_05120.
- Xanthosine 5'-phosphate => Xanthosine. Xanthosine 5'-phosphate + H2O <=> Xanthosine + Orthophosphate (R02719, EC 3.1.3.5). Catalysed by 5'-nucleotidase: A0V43_06170.
- Xanthosine <=> Xanthine. Xanthosine + Orthophosphate <=> Xanthine + alpha-D-Ribose 1-phosphate (R02297, EC 2.4.2.1). Catalysed by purine-nucleoside phosphorylase: A0V43_09505.
- UTP => UMP. UTP + H2O <=> UMP + Diphosphate (R00662, EC 3.6.1.-). Catalysed by nucleoside triphosphate pyrophosphatase: A0V43_10960.
- CTP => CMP. CTP + H2O <=> CMP + Diphosphate (R00515, EC 3.6.1.-). Catalysed by nucleoside triphosphate pyrophosphatase: A0V43_10960.
- XTP => Xanthosine 5'-phosphate. XTP + H2O <=> Xanthosine 5'-phosphate + Diphosphate (R02720, EC 3.6.1.66). Catalysed by XTP/dITP diphosphohydrolase: A0V43_11190.
- dIDP <=> dITP. ATP + dIDP <=> ADP + dITP (R03530, EC 2.7.4.6). Catalysed by nucleoside-diphosphate kinase: A0V43_09025.
- dITP => 2'-Deoxyinosine 5'-phosphate. dITP + H2O <=> 2'-Deoxyinosine 5'-phosphate + Diphosphate (R03531, EC 3.6.1.66). Catalysed by XTP/dITP diphosphohydrolase: A0V43_11190.
- 2'-Deoxyinosine 5'-phosphate => Deoxyinosine. 2'-Deoxyinosine 5'-phosphate + H2O <=> Deoxyinosine + Orthophosphate (R12958, EC 3.1.3.5). Catalysed by 5'-nucleotidase: A0V43_06170.
- Deoxyinosine <=> Hypoxanthine. Deoxyinosine + Orthophosphate <=> Hypoxanthine + 2-Deoxy-D-ribose 1-phosphate (R02748, EC 2.4.2.1). Catalysed by purine-nucleoside phosphorylase: A0V43_09505.
- IDP <=> ITP. ATP + IDP <=> ADP + ITP (R00722, EC 2.7.4.6). Catalysed by nucleoside-diphosphate kinase: A0V43_09025.
- dAMP => Deoxyadenosine. dAMP + H2O <=> Deoxyadenosine + Orthophosphate (R02088, EC 3.1.3.5). Catalysed by 5'-nucleotidase: A0V43_06170.
- Deoxyadenosine <=> Adenine. Deoxyadenosine + Orthophosphate <=> Adenine + 2-Deoxy-D-ribose 1-phosphate (R02557, EC 2.4.2.1). Catalysed by purine-nucleoside phosphorylase: A0V43_09505.

[Modules complete in this genome]
- Pyrimidine ribonucleotide biosynthesis, UMP => UDP/UTP,CDP/CTP (M00052)
- Deoxyribonucleotide biosynthesis, ADP/GDP/CDP/UDP => dATP/dGTP/dCTP/dUTP (M00053)
